De Novo Triacylglycerol Biosynthesis TG(i-21:0/8:0/i-16:0) (SMP0041078, PW041982)

Organism: Homo sapiens
Category: Metabolic

Reactions:
1. NADH + Dihydroxyacetone phosphate + Hydrogen Ion => NAD + Glycerol 3-phosphate; catalyst: Glycerol-3-phosphate dehydrogenase [NAD(+)], cytoplasmic (GPD1)
2. Isoheneicosanoyl-CoA + Glycerol 3-phosphate => Coenzyme A + LPA(i-21:0/0:0); catalyst: Glycerol-3-phosphate acyltransferase 1, mitochondrial (GPAM)
3. LPA(i-21:0/0:0) + Octanoyl-CoA => Coenzyme A + PA(i-21:0/8:0); catalyst: 1-acyl-sn-glycerol-3-phosphate acyltransferase alpha (AGPAT1)
4. Water + PA(i-21:0/8:0) => DG(i-21:0/8:0/0:0) + Phosphate; catalyst: Phosphatidate phosphatase LPIN1 (LPIN1)
5. DG(i-21:0/8:0/0:0) + Isohexadecanoyl-CoA => Coenzyme A + TG(i-21:0/8:0/i-16:0); catalyst: Diacylglycerol O-acyltransferase 1 (DGAT1)

Linked pathways:
Glycolysis via Dihydroxyacetone phosphate

Proteins:
Glycerol-3-phosphate acyltransferase 1, mitochondrial (GPAM, Q9HCL2); Glycerol-3-phosphate dehydrogenase [NAD(+)], cytoplasmic (GPD1, P21695); 1-acyl-sn-glycerol-3-phosphate acyltransferase alpha (AGPAT1, Q99943); Diacylglycerol O-acyltransferase 1 (DGAT1, O75907); Phosphatidate phosphatase LPIN1 (LPIN1, Q14693)

Metabolites:
Coenzyme A; DG(i-21:0/8:0/0:0); Dihydroxyacetone phosphate; Glycerol 3-phosphate; Hydrogen Ion; Isoheneicosanoyl-CoA; Isohexadecanoyl-CoA; LPA(i-21:0/0:0); NAD; NADH; Octanoyl-CoA; PA(i-21:0/8:0); Phosphate; TG(i-21:0/8:0/i-16:0); Water

Summary:
A triglyceride (TG, triacylglycerol, TAG, or triacylglyceride) is an ester derived from glycerol and three fatty acids. Triglycerides are the main constituents of body fat in humans and other animals, as well as vegetable fat. They are also present in the blood to enable the bidirectional transference of adipose fat and blood glucose from the liver, and are a major component of human skin oils. (Wikipedia) De novo biosynthesis of triglycerides is also known as the phosphatidic acid pathway, and it is mainly associated with the liver and adipose tissue. All membrane-localized enzymes are coloured dark green in the image. First, dihydroxyacetone phosphate (or glycerone phosphate) from glycolysis is used by the cytosolic enzyme glycerol-3-phosphate dehydrogenase [NAD(+)] to synthesize sn-glycerol 3-phosphate. Second, the mitochondrial outer membrane enzyme glycerol-3-phosphate acyltransferase esterifies an acyl-group to the sn-1 position of sn-glycerol 3-phosphate to form 1-acyl-sn-glycerol 3-phosphate (lysophosphatidic acid or LPA). The next three steps are localized to the endoplasmic reticulum membrane. The enzyme 1-acyl-sn-glycerol-3-phosphate acyltransferase converts LPA into phosphatidic acid (1,2-diacyl-sn-glycerol 3-phosphate) by esterifying an acyl-group to the sn-2 position of the glycerol backbone. Next, magnesium-dependent phosphatidate phosphatase catalyzes the conversion of phosphatidic acid into diacylglycerol. Last, the enzyme diacylglycerol O-acyltransferase synthesizes triacylglycerol from diacylglycerol and a fatty acyl-CoA.

References:
PMID 18238778, PMID 21873652, PMID 16214399, PMID 8944226, PMID 24549054, PMID 7772607, PMID 14702039, PMID 17974005